Path2Models BMID000000142115: Novobiocin biosynthesis
Organism: Pseudomonas stutzeri CCUG 29243
1 reaction and 4 genes.
The model assigns no subsystems; reactions are grouped by the KEGG pathway of their KEGG reaction, so a group may be only a fragment of its pathway. Arrows are two-way because the pipeline did not curate directions.

1. L-tyrosine:2-oxoglutarate aminotransferase (MNXR32524_i), EC 2.6.1.1, 2.6.1.5, 2.6.1.57, 2.6.1.9
   2-oxoglutarate + L-tyrosine zwitterion ⇌ 3-(4-hydroxyphenyl)pyruvate + L-glutamate  (intracellular)
   Genes: A458_12400 or A458_16525 or A458_03630 or A458_15740